Drug metabolism - cytochrome P450 in Acetivibrio thermocellus DSM 2360
Subsystem of Ruminiclostridium_9 (cgj-tang/MAMBO_MCMC_run), a genome-scale metabolic model of Acetivibrio thermocellus DSM 2360. It holds 3 reactions and 3 genes.
The model file names no subsystems; reactions are grouped by the subsystem or pathway that their identifiers have in BiGG, VMH, KEGG or MetaCyc, so a group may be only a fragment of its pathway.

- NAD + 4-Hydroxy-5-phenyltetrahydro-1,3-oxazin-2-one <=> NADH + H+ + 5-Phenyl-1,3-oxazinane-2,4-dione in the cytosol_0. 4-hydroxy-5-phenyltetrahydro-1,3-oxazin-2-one:NAD+ oxidoreductase (EC 1.1.1.1), encoded by (fig|572545.3.peg.2695) or (fig|572545.3.peg.2401) or (fig|572545.3.peg.2395).
- NADH + H+ + Aldophosphamide <=> NAD + Alcophosphamide in the cytosol_0. alcophosphamide:NAD+ oxidoreductase (EC 1.1.1.1), encoded by (fig|572545.3.peg.2695) or (fig|572545.3.peg.2401) or (fig|572545.3.peg.2395).
- NAD + 2-Phenyl-1,3-propanediol monocarbamate <=> NADH + H+ + 3-Carbamoyl-2-phenylpropionaldehyde in the cytosol_0. 2-phenyl-1,3-propanediol monocarbamate:NAD+ oxidoreductase (EC 1.1.1.1), encoded by (fig|572545.3.peg.2401) or (fig|572545.3.peg.2695) or (fig|572545.3.peg.2395).